De Novo Triacylglycerol Biosynthesis TG(8:0/a-15:0/i-13:0) (SMP0102924, PW103964)

Organism: Mus musculus
Category: Metabolic
Propagated by homology from PW038322

Reactions and transport
1. NADH + Dihydroxyacetone phosphate + Hydrogen Ion => NAD + Glycerol 3-phosphate; enzyme: Glycerol-3-phosphate dehydrogenase [NAD(+)], cytoplasmic (Gpd1)
2. Octanoyl-CoA + Glycerol 3-phosphate => Coenzyme A + LPA(8:0/0:0); enzyme: Glycerol-3-phosphate acyltransferase 1, mitochondrial (Gpam)
3. Transport: LPA(8:0/0:0) [Mitochondrial Outer Membrane] => LPA(8:0/0:0) [Endoplasmic Reticulum Membrane]
4. LPA(8:0/0:0) + Anteisopentadecanoyl-CoA => Coenzyme A + PA(8:0/a-15:0); enzyme: 1-acyl-sn-glycerol-3-phosphate acyltransferase beta (Agpat2)
5. Water + PA(8:0/a-15:0) => DG(8:0/a-15:0/0:0) + Phosphate; enzyme: Phosphatidate phosphatase LPIN1 (Lpin1)
6. DG(8:0/a-15:0/0:0) + Isotridecanoyl-CoA => Coenzyme A + TG(8:0/a-15:0/i-13:0); enzyme: Diacylglycerol O-acyltransferase 1 (Dgat1)

Linked pathways
Glycolysis via Dihydroxyacetone phosphate

Proteins
Diacylglycerol O-acyltransferase 1 (Dgat1, Q9Z2A7); Glycerol-3-phosphate acyltransferase 1, mitochondrial (Gpam, Q61586); Phosphatidate phosphatase LPIN1 (Lpin1, Q91ZP3); 1-acyl-sn-glycerol-3-phosphate acyltransferase beta (Agpat2, Q8K3K7); Glycerol-3-phosphate dehydrogenase [NAD(+)], cytoplasmic (Gpd1, P13707)

Metabolites
Anteisopentadecanoyl-CoA; Coenzyme A; DG(8:0/a-15:0/0:0); Dihydroxyacetone phosphate; Glycerol 3-phosphate; Hydrogen Ion; Isotridecanoyl-CoA; LPA(8:0/0:0); NAD; NADH; Octanoyl-CoA; PA(8:0/a-15:0); Phosphate; TG(8:0/a-15:0/i-13:0); Water

Description
A triglyceride (TG, triacylglycerol, TAG, or triacylglyceride) is an ester derived from glycerol and three fatty acids. Triglycerides are the main constituents of body fat in humans and other animals, as well as vegetable fat. They are also present in the blood to enable the bidirectional transference of adipose fat and blood glucose from the liver, and are a major component of human skin oils (Wikipedia). De novo biosynthesis of triglycerides is also known as the phosphatidic acid pathway, and it is mainly associated with the liver and adipose tissue. All membrane-localized enzymes are coloured dark green in the image. First, dihydroxyacetone phosphate (or glycerone phosphate) from glycolysis is used by the cytosolic enzyme glycerol-3-phosphate dehydrogenase [NAD(+)] to synthesize sn-glycerol 3-phosphate. Second, the mitochondrial outer membrane enzyme glycerol-3-phosphate acyltransferase esterifies an acyl-group to the sn-1 position of sn-glycerol 3-phosphate to form 1-acyl-sn-glycerol 3-phosphate (lysophosphatidic acid or LPA). The next three steps are localized to the endoplasmic reticulum membrane. The enzyme 1-acyl-sn-glycerol-3-phosphate acyltransferase converts LPA into phosphatidic acid (1,2-diacyl-sn-glycerol 3-phosphate) by esterifying an acyl-group to the sn-2 position of the glycerol backbone. Next, magnesium-dependent phosphatidate phosphatase catalyzes the conversion of phosphatidic acid into diacylglycerol. Last, the enzyme diacylglycerol O-acyltransferase synthesizes triacylglycerol from diacylglycerol and a fatty acyl-CoA.

References
PMID 8944226